Path2Models BMID000000141252: Galactose metabolism
Organism: Clostridium novyi (strain NT)
13 reactions and 15 genes.
The model assigns no subsystems; reactions are grouped by the KEGG pathway of their KEGG reaction, so a group may be only a fragment of its pathway. Arrows are two-way because the pipeline did not curate directions.

- alpha-D-glucose 6-phosphate(2-) <-> alpha-D-glucose 1-phosphate(2-) in the intracellular. alpha-D-Glucose 1-phosphate 1,6-phosphomutase (EC 5.4.2.10, 5.4.2.2, 5.4.2.5, 5.4.2.6, 5.4.2.8), encoded by NT01CX_RS04475 [NT01CX_1776] or MetaCyc_GH98_908_MONOMER. KEGG R00959.
- H(+) + diphosphate(3-) + UDP-D-glucose(2-) <-> H(+) + UTP (3-) + alpha-D-glucose 1-phosphate(2-) in the intracellular. UTP:alpha-D-glucose-1-phosphate uridylyltransferase (EC 2.7.7.9), encoded by galU [NT01CX_1540] or galU [NT01CX_1778] or MetaCyc_GH98_672_MONOMER or MetaCyc_GH98_910_MONOMER. KEGG R00289.
- alpha-D-galactose 1-phosphate(2-) + UDP-D-glucose(2-) <-> alpha-D-glucose 1-phosphate(2-) + UDP-alpha-D-galactose in the intracellular. UDP-glucose:alpha-D-galactose-1-phosphate uridylyltransferase (EC 2.7.7.12), no gene assigned. KEGG R00955.
- UDP-D-glucose(2-) <-> UDP-alpha-D-galactose in the intracellular. UDP-glucose 4-epimerase (EC 5.1.3.2), encoded by galE [NT01CX_1536] or MetaCyc_GH98_920_MONOMER or MetaCyc_GH98_668_MONOMER. KEGG R00291.
- 2 H(+) + D-tagatose 1,6-bisphosphate + UDP <-> UTP (3-) + D-tagatofuranose 6-phosphate(2-) in the intracellular. UTP:D-Tagatose 6-phosphate 1-phosphotransferase (EC 2.7.1.11), encoded by pfkA [NT01CX_1297] or pfkB [NT01CX_0289]. KEGG R03238.
- H(+) + D-tagatose 1,6-bisphosphate + ADP <-> ATP + D-tagatofuranose 6-phosphate(2-) in the intracellular. ATP:D-tagatose-6-phosphate 1-phosphotransferase (EC 2.7.1.11, 2.7.1.144, 2.7.1.145, 2.7.1.56), encoded by pfkB [NT01CX_0289] or pfkA [NT01CX_1297] or MetaCyc_GH98_1854_MONOMER. KEGG R03236.
- 2 H(+) + D-tagatose 1,6-bisphosphate + CDP <-> CTP(3-) + D-tagatofuranose 6-phosphate(2-) in the intracellular. CTP:D-Tagatose 6-phosphate 1-phosphotransferase (EC 2.7.1.11), encoded by pfkA [NT01CX_1297] or pfkB [NT01CX_0289]. KEGG R03237.
- 2 H(+) + D-tagatose 1,6-bisphosphate + IDP <-> ITP(3-) + D-tagatofuranose 6-phosphate(2-) in the intracellular. ITP:D-Tagatose 6-phosphate 1-phosphotransferase (EC 2.7.1.11), encoded by pfkA [NT01CX_1297] or pfkB [NT01CX_0289]. KEGG R03239.
- H(+) + alpha-D-glucose 6-phosphate(2-) + ADP <-> ATP + alpha-D-glucose in the intracellular. ATP:alpha-D-glucose 6-phosphotransferase (EC 2.7.1.1, 2.7.1.2), encoded by NT01CX_RS05770 [NT01CX_2039]. KEGG R01786.
- H2O + alpha-D-glucose 6-phosphate(2-) <-> phosphate + alpha-D-glucose in the intracellular. alpha-D-Glucose 6-phosphate phosphohydrolase (EC 3.1.3.9), encoded by NT01CX_RS05770 [NT01CX_2039]. KEGG R01788.
- D-tagatose 1,6-bisphosphate <-> D-glyceraldehyde 3-phosphate + glycerone phosphate in the intracellular. D-tagatose 1,6-bisphosphate D-glyceraldehyde-3-phosphate-lyase (glycerone-phosphate-forming) (EC 4.1.2.40), encoded by NT01CX_RS09100 [NT01CX_0290]. KEGG R01069.
- sucrose + H2O <-> beta-D-fructofuranose + D-glucopyranose in the intracellular. sucrose glucohydrolase (EC 3.2.1.10, 3.2.1.20, 3.2.1.26, 3.2.1.48), encoded by NT01CX_RS00515 [NT01CX_0968]. KEGG R00801, R06087.
- H2O + N-acetyl-D-galactosamine 6-phosphate <-> acetate + D-galactosamine 6-phosphate in the intracellular. N-acetyl-D-galactosamine 6-phosphate amidohydrolase (EC 3.5.1.25), encoded by MetaCyc_GH98_1856_MONOMER. KEGG R05168.

Genes: NT01CX_RS04475, MetaCyc_GH98_908_MONOMER, NT01CX_RS05770, galU, MetaCyc_GH98_672_MONOMER, MetaCyc_GH98_910_MONOMER, pfkB, pfkA, MetaCyc_GH98_1854_MONOMER, NT01CX_RS09100, NT01CX_RS00515, galE, MetaCyc_GH98_920_MONOMER, MetaCyc_GH98_668_MONOMER, MetaCyc_GH98_1856_MONOMER